One subsystem of Leptolyngbya_sp.O-77 (paromita98/RECONSTRUCTION-OF-GENOME-SCALE-METABOLIC-MODEL), a genome-scale metabolic model of an organism or community that the file does not name: 3 reactions and 4 genes.

reaction | equation | compartment | EC | gene rule | PMID
3-oxoadipate:NAD+ oxidoreductase | H+ + NADH + Maleylacetate => NAD + 3-Oxoadipate | cytosol | 1.3.1.32 | NZ_AP017367_1_1610147_1608759 or NZ_AP017367_1_3377045_3378466 or NZ_AP017367_1_3406301_3404772 or NZ_AP017367_1_834829_833447 | -
3-oxoadipate:NADP+ oxidoreductase | H+ + NADPH + Maleylacetate => NADP + 3-Oxoadipate | cytosol | 1.3.1.32 | NZ_AP017367_1_1610147_1608759 or NZ_AP017367_1_3377045_3378466 or NZ_AP017367_1_3406301_3404772 or NZ_AP017367_1_834829_833447 | -
maleylacetate reductase | H+ + NADH + 5-Methylmaleylacetate => NAD + 2-Methyl-3-oxoadipate | cytosol | 1.3.1.32 | NZ_AP017367_1_1610147_1608759 or NZ_AP017367_1_3377045_3378466 or NZ_AP017367_1_3406301_3404772 or NZ_AP017367_1_834829_833447 | -

Genes: NZ_AP017367_1_1610147_1608759, NZ_AP017367_1_3377045_3378466, NZ_AP017367_1_3406301_3404772, NZ_AP017367_1_834829_833447

Subsystem: resorcinol degradation